Aminobenzoate degradation in Escherichia coli O104 H4 str 2009EL 2050
Subsystem of AGORA2 Escherichia coli O104 H4 str 2009EL 2050, a genome-scale metabolic model of Escherichia coli O104 H4 str 2009EL 2050, version 2.01. It holds 4 reactions and 5 genes.

1. 4 hydroxybenzoate carboxy lyase phenol forming
   4-hydroxybenzoate + H+ ⇌ CO2 + Phenol  (cytosol)
   Genes: O3M_RS23720

2. 4-Nitrophenyl phosphate phosphohydrolase, EC 3.1.3.1, 3.1.3.2, 3.1.3.41
   4-nitrophenyl phosphate(2-) + H2O → H+ + phosphate + 4-Hydroxynitrobenzene, p-Nitrophenol  (cytosol)
   Genes: O3M_RS20385 or WP_001351506.1

3. ATP:anthranilate N-adenylyltransferase
   anthranilate + ATP ⇌ N-Adenylylanthranilate + Diphosphate  (cytosol)
   Genes: O3M_RS21495

4. Acylamide aminohydrolase, EC 3.5.1.4
   Benzamide + H2O → benzoate + Ammonium  (cytosol)
   Genes: O3M_RS21090

Genes: O3M_RS23720, O3M_RS20385, WP_001351506.1, O3M_RS21495, O3M_RS21090